Cardiolipin Biosynthesis CL(i-12:0/17:0/22:0/22:0) (SMP0224709)

Organism: Homo sapiens
Category: Metabolite Pathway / Metabolic

Description:
Cardiolipin (CL) is an important component of the inner mitochondrial membrane where it constitutes about 20% of the total lipid composition. It is essential for the optimal function of numerous enzymes that are involved in mitochondrial energy metabolism (Wikipedia). Cardiolipin biosynthesis occurs mainly in the mitochondria, but there also exists an alternative synthesis route for CDP-diacylglycerol that takes place in the endoplasmic reticulum. This second route may supplement this pathway. All membrane-localized enzymes are coloured dark green in the image. First, dihydroxyacetone phosphate (or glycerone phosphate) from glycolysis is used by the cytosolic enzyme glycerol-3-phosphate dehydrogenase [NAD(+)] to synthesize sn-glycerol 3-phosphate. Second, the mitochondrial outer membrane enzyme glycerol-3-phosphate acyltransferase esterifies an acyl-group to the sn-1 position of sn-glycerol 3-phosphate to form 1-acyl-sn-glycerol 3-phosphate (lysophosphatidic acid or LPA). Third, the enzyme 1-acyl-sn-glycerol-3-phosphate acyltransferase converts LPA into phosphatidic acid (PA or 1,2-diacyl-sn-glycerol 3-phosphate) by esterifying an acyl-group to the sn-2 position of the glycerol backbone. PA is then transferred to the inner mitochondrial membrane to continue cardiolipin synthesis. Fourth, magnesium-dependent phosphatidate cytidylyltransferase catalyzes the conversion of PA into CDP-diacylglycerol. Fifth, CDP-diacylglycerol--glycerol-3-phosphate 3-phosphatidyltransferase synthesizes phosphatidylglycerophosphate (PGP). Sixth, phosphatidylglycerophosphatase and protein-tyrosine phosphatase dephosphorylates PGP to form phosphatidylglycerol (PG). Last, cardiolipin synthase catalyzes the synthesis of cardiolipin by transferring a phosphatidyl group from a second CDP-diacylglycerol to PG. It requires a divalent metal cation cofactor.

Proteins:
Glycerol-3-phosphate dehydrogenase [NAD(+)], cytoplasmic (GPD1, P21695); 1-Acyl-sn-glycerol-3-phosphate acyltransferase epsilon (AGPAT5, Q9NUQ2); Phosphatidate cytidylyltransferase 2 (CDS2, O95674); CDP-diacylglycerol--glycerol-3-phosphate 3-phosphatidyltransferase, mitochondrial (PGS1, Q32NB8); Phosphatidylglycerophosphatase and protein-tyrosine phosphatase 1 (PTPMT1, Q8WUK0); Cardiolipin synthase (CRLS1, Q9UJA2); Glycerol-3-phosphate acyltransferase

Genes in the diagram:
GPAM

Metabolites:
CDP-DG(22:0/22:0); Coenzyme A; Cytidine monophosphate; Cytidine triphosphate; Dihydroxyacetone phosphate; Glycerol 3-phosphate; Heptadecanoyl-CoA; Hydrogen Ion; Isododecanoyl-CoA; LysoPA(i-12:0/0:0); NAD; NADH; PG(16:0/16:0); Phosphate; Pyrophosphate; Water

Reactions among these elements:
1. Dihydroxyacetone phosphate + NADH => Glycerol 3-phosphate + NAD; catalyst: Glycerol-3-phosphate dehydrogenase [NAD(+)], cytoplasmic (GPD1)
2. Isododecanoyl-CoA + Glycerol 3-phosphate => Coenzyme A + LysoPA(i-12:0/0:0); catalyst: Glycerol-3-phosphate acyltransferase (GPAM)

References:
PMID 16678169, PMID 21173190, PMID 22409430, PMID 18238778, PMID 16460752, PMID 24549054, PMID 7772607, PMID 14702039, PMID 17974005